One subsystem of 47678.1147 (emmamglass/PATHGENN), a genome-scale metabolic model of Bacteroides caccae: 4 reactions and 4 genes.
The model file names no subsystems; reactions are grouped by the subsystem or pathway that their identifiers have in BiGG, VMH, KEGG or MetaCyc, so a group may be only a fragment of its pathway.
Gene identifiers with a prefix, such as bcac:CGC64_05485, appear to be sequence matches in KEGG and can belong to other species.

reaction | equation | compartment | EC | gene rule | PMID
Glutamate Racemase | L-Glutamate ⇌ D-Glutamate | cytosol | 5.1.1.3 | bcac:CGC64_05485 | -
UDP-N-acetylmuramoyl-L-alanine:D-glutamate ligase(ADP-forming) | UDP-N-acetylmuramoyl-L-alanine + ATP + D-Glutamate → UDP-N-acetylmuramoyl-L-alanyl-D-glutamate + ADP + Phosphate + H+ | cytosol | 6.3.2.9 | bcac:CGC64_04860 | -
D-Glutamine amidohydrolase | D-Glutamine + H2O → NH3 + D-Glutamate | cytosol | 3.5.1.2, 3.5.1.35, 3.5.1.38 | bcac:CGC64_01410 | -
UDP-N-acetylmuramate:L-alanine ligase (ADP-forming) | ATP + L-Alanine + UDP-MurNAc → ADP + Phosphate + H+ + UDP-N-acetylmuramoyl-L-alanine | cytosol | 6.3.2.8 | bcac:CGC64_04845 | -

Subsystem: D-Glutamine and D-glutamate metabolism